sMtb2.0 (guisantagui/thesisRepo): Folate biosynthesis
Organism: Mycobacterium tuberculosis H37Rv
22 reactions and 12 genes.

- GTP + H2O -> 2-Amino-4-hydroxy-6-(erythro-1,2,3-trihydroxypropyl)dihydropteridine triphosphate + Formate in the cytoplasm. FOLE (EC 3.5.4.16), encoded by folE.
- 2-Amino-4-hydroxy-6-(erythro-1,2,3-trihydroxypropyl)dihydropteridine triphosphate + 3 H2O -> 2-Amino-4-hydroxy-6-(D-erythro-1,2,3-trihydroxypropyl)-7,8-dihydropteridine + 3 Orthophosphate in the cytoplasm. DHNP (EC 3.1.3.1), no gene assigned.
- 2-Amino-4-hydroxy-6-(D-erythro-1,2,3-trihydroxypropyl)-7,8-dihydropteridine -> Glycolaldehyde + 2-Amino-4-hydroxy-6-hydroxymethyl-7,8-dihydropteridine in the cytoplasm. FOLB1 (EC 4.1.2.25), encoded by folB.
- ATP + 2-Amino-4-hydroxy-6-hydroxymethyl-7,8-dihydropteridine -> 2-Amino-7,8-dihydro-4-hydroxy-6-(diphosphooxymethyl)pteridine + AMP in the cytoplasm. FOLK (EC 2.7.6.3), encoded by folK.
- 2-Amino-7,8-dihydro-4-hydroxy-6-(diphosphooxymethyl)pteridine + 4-Aminobenzoate -> Dihydropteroate + Diphosphate in the cytoplasm. FOLP2 (EC 2.5.1.15), encoded by folP1 or folP2.
- ATP + Dihydropteroate + L-Glutamate -> ADP + Dihydrofolate + Orthophosphate in the cytoplasm. FOLC2 (EC 6.3.2.17), encoded by folC.
- Dihydrofolate + NADP+ <-> Folate + H+ + NADPH in the cytoplasm. DFRA2 (EC 1.5.1.3), encoded by dfrA.
- 2 NADP+ + Tetrahydrofolate <-> Folate + 2 H+ + 2 NADPH in the cytoplasm. DFRA4 (EC 1.5.1.3), encoded by dfrA.
- Dihydrofolate + H+ + NADPH -> NADP+ + Tetrahydrofolate in the cytoplasm. DRFA (EC 1.5.1.3), encoded by dfrA.
- 2 H2O + Tetrahydropteroyltri-L-glutamate <-> 2 L-Glutamate + Tetrahydrofolate in the cytoplasm. THF, no gene assigned.
- 2 H2O + 5-Methyltetrahydropteroyltri-L-glutamate <-> 2 L-Glutamate + 5-Methyltetrahydrofolate in the cytoplasm. MTHF2, no gene assigned.
- ATP + L-Glutamate + Tetrahydrofolate <-> ADP + Orthophosphate + Tetrahydrofolyl-[Glu](2) in the cytoplasm. FOLC1 (EC 6.3.2.17), encoded by folC.
- 2-Amino-4-hydroxy-6-hydroxymethyl-7,8-dihydropteridine + 4-Aminobenzoate -> Dihydropteroate + H2O in the cytoplasm. FOLP1 (EC 2.5.1.15), encoded by folP1 or folP2.
- 2-Amino-4-hydroxy-6-(D-erythro-1,2,3-trihydroxypropyl)-7,8-dihydropteridine <-> 7,8-dihydromonapterin in the cytoplasm. FOLB2, encoded by folB.
- 7,8-dihydromonapterin + Oxygen -> 7,8-dihydroxanthopterin + Formate + Glycolaldehyde in the cytoplasm. FOLB5, encoded by folB.
- Formate + NAD+ -> CO2 + H+ + NADH in the cytoplasm. FDHF (EC 1.2.1.2), encoded by fdhF and fdhD.
- 7,8-dihydromonapterin -> Glycolaldehyde + 2-Amino-4-hydroxy-6-hydroxymethyl-7,8-dihydropteridine in the cytoplasm. FOLB3 (EC 4.1.2.25), encoded by folB.
- 2-Amino-4-hydroxy-6-(D-erythro-1,2,3-trihydroxypropyl)-7,8-dihydropteridine + Oxygen -> 7,8-dihydroxanthopterin + Formate + Glycolaldehyde in the cytoplasm. FOLB4, encoded by folB.
- 5,10-Methylenetetrahydrofolate + NADP+ <-> 5,10-Methenyltetrahydrofolate + NADPH in the cytoplasm. FOLD1 (EC 1.5.1.5), encoded by folD.
- H2O + 5,10-Methenyltetrahydrofolate <-> 10-Formyltetrahydrofolate + H+ in the cytoplasm. FOLD2 (EC 3.5.4.9), encoded by folD.
- Chorismate + L-Glutamine -> 4-Amino-4-deoxychorismate + L-Glutamate in the cytoplasm. TRPG (EC 2.6.1.85), encoded by trpG.
- 4-Amino-4-deoxychorismate -> 4-Aminobenzoate + Pyruvate in the cytoplasm. PABA (EC 4.1.3.38), encoded by Rv0812.

Genes: folK, folB, folE, folD, folC, dfrA, Rv0812, folP1, folP2, fdhF, fdhD, trpG